A KEGG organism pathway
Organism: Dietzia sp. DQ12-45-1b (Prokaryotes > Bacteria > Actinomycetota > Dietzia)
Genes are placed on KEGG's reference pathway by orthology. The organism may not use every step.
Only part of this genome's gene assignments is listed here.

Reactions
L-Glutamine => Carbamoyl phosphate. 2 ATP + L-Glutamine + HCO3- + H2O <=> 2 ADP + Orthophosphate + L-Glutamate + Carbamoyl phosphate (R00575, EC 6.3.5.5). Catalysed by carbamoyl-phosphate synthase large subunit: GJR88_02675.
L-Glutamine => Ammonia. L-Glutamine + H2O <=> L-Glutamate + Ammonia (R00256, EC 6.3.5.5). Catalysed by carbamoyl-phosphate synthase large subunit: GJR88_02675.

The pathway described above: Arginine biosynthesis - Dietzia sp. DQ12-45-1b
KEGG pathway did00220
Class: Metabolism > Amino acid metabolism
